55565.562 (emmamglass/ProbioticsAndWomensHealth): Starch and sucrose metabolism
Organism: Actinomyces graevenitzii
15 reactions and 15 genes.
The model file names no subsystems; reactions are grouped by the subsystem or pathway that their identifiers have in BiGG, VMH, KEGG or MetaCyc, so a group may be only a fragment of its pathway.
Identifiers like actz:CWT12_05570 are KEGG genes, often of other species, which seem to stand in for this genome's matching genes.

1. R06212, EC 2.7.1.69
   Sucrose + Protein N-pros-phosphohistidine <-> 6-Phosphosucrose + Protein histidine  (cytosol)
   Genes: actz:CWT12_05570 or ssk:SSUD12_1782

2. Beta-Fructofuranosidase, EC 3.2.1.26
   H2O + 6-Phosphosucrose <-> D-glucose-6-phosphate + D-Fructose  (cytosol)
   Genes: kpj:N559_3834 or aos:AXE84_11125

3. rxn11965, EC 2.7.1.69
   TRHL + Protein N-pros-phosphohistidine <-> Trehalose 6-phosphate + Protein histidine  (cytosol)
   Genes: air:NCTC12972_01234

4. Protein-N(pai)-phosphohistidine:sugar N(pai)-phosphotransferase, EC 2.7.1.69
   Maltose + Protein N-pros-phosphohistidine <-> maltose-6-phosphate + Protein histidine  (cytosol)
   Genes: air:NCTC12972_01234

5. D-Glucoside glucohydrolase, EC 3.2.1.21
   D-Glucoside + H2O <-> D-Glucose + ROH  (cytosol)
   Genes: noa:BKM31_32915

6. Cellobiose Glucohydrolase, EC 3.2.1.21
   CELB + H2O <-> 2 beta-D-Glucose  (cytosol)
   Genes: noa:BKM31_32915

7. Isomaltose 6-alpha-D-glucanohydrolase, EC 3.2.1.10
   Brachiose + H2O <-> beta-D-Glucose + ALPHA-D-GLUCOSE  (cytosol)
   Genes: soo:FBF35_01855

8. R06088, EC 3.2.1.20, 3.2.1.26, 3.2.1.48
   H2O + Sucrose <-> ALPHA-D-GLUCOSE + FRUCTOSE  (cytosol)
   Genes: kpj:N559_3834 or aos:AXE84_11125

9. ADP-glucose: D-glucose 1-alpha-D-glucosyltransferase, EC 2.4.1.245
   ADPglucose + ALPHA-D-GLUCOSE <-> ADP + TRHL  (cytosol)
   Genes: actz:CWT12_01250

10. Hexokinase, EC 2.7.1.1, 2.7.1.4
   FRUCTOSE + ATP <-> ADP + H+ + 6-O-phosphonato-beta-D-fructofuranose  (cytosol)
   Genes: ahw:NCTC11636_02214

11. 1,4-alpha-D-Glucan:orthophosphate alpha-D-glucosyltransferase, EC 2.4.1.1
   Amylose + Glucose-1-phosphate <-> Phosphate + Starch  (cytosol)
   Genes: ane:AN27039_1998 or air:NCTC12972_01235

12. ATP:alpha-maltose 1-phosphotransferase, EC 2.7.1.175
   Maltose + ATP <-> 4-O-alpha-D-glucopyranosyl-1-O-phosphonato-alpha-D-glucopyranose + ADP + H+  (cytosol)
   Genes: stsi:A4E84_27760

13. Udp-Glucuronate Decarboxylase, EC 4.1.1.35
   H+ + UDPglucuronate -> UDP-xylose + CO2  (cytosol)
   Genes: ppm:PPSC2_22995

14. beta-D-Glucose 1-phosphate 1,6-phosphomutase, EC 5.4.2.6
   beta-D-Glucose 1-phosphate <-> beta-D-Glucose 6-phosphate  (cytosol)
   Genes: aun:AWM73_07900

15. Adenosine Diphosphate Glucose Pyrophosphorylase, EC 2.7.7.27
   ATP + Glucose-1-phosphate -> PPi + ADPglucose  (cytosol)
   Genes: acto:C3V41_02770

Genes: actz:CWT12_05570, ssk:SSUD12_1782, noa:BKM31_32915, ane:AN27039_1998, air:NCTC12972_01235, stsi:A4E84_27760, ppm:PPSC2_22995, ahw:NCTC11636_02214, kpj:N559_3834, aos:AXE84_11125, air:NCTC12972_01234, soo:FBF35_01855, actz:CWT12_01250, aun:AWM73_07900, acto:C3V41_02770